Methionine Metabolism in an organism or community that the file does not name
Subsystem of SRR9274882.asm1 (Gibbons-Lab/2021_microbiome_course_data), a genome-scale metabolic model of an organism or community that the file does not name. It holds 29 reactions and 15 genes.
The model file names no subsystems; reactions are grouped by the subsystem or pathway that their identifiers have in BiGG, VMH, KEGG or MetaCyc, so a group may be only a fragment of its pathway.

reaction | equation | compartment | EC | gene rule | PMID
ARD_1: Acireductone dioxygenase | 1,2-Dihydroxy-5-(methylthio)pent-1-en-3-one + O2 → 4-Methylthio-2-oxobutanoate + Formate + H+ | cytosol | 1.13.11.54 | - | -
ARAT: Methionine transaminase | 4-Methylthio-2-oxobutanoate + L-Glutamate ⇌ 2-Oxoglutarate + H+ + L-Methionine | cytosol | 2.6.1.5, 2.6.1.57 | k141_93_96 | -
METAT: Methionine adenosyltransferase | ATP + H2O + L-Methionine → S-Adenosyl-L-methionine + Phosphate + Diphosphate | cytosol | 2.5.1.6 | k141_104_14 | -
CYTOM: Cytosine 5 methyltransferase | S-Adenosyl-L-methionine + Cytosine ⇌ 5-Methylcytosine + S-Adenosyl-L-homocysteine + H+ | cytosol | 2.1.1.37 | - | -
AHCYSNS: S-adenosylhomocysteine nucleosidase | S-Adenosyl-L-homocysteine + H2O → Adenine + S-Ribosyl-L-homocysteine | cytosol | 3.2.2.9 | k141_104_62 or k141_93_126 | -
RHCCE: S-ribosylhomocysteine cleavage enzyme | S-Ribosyl-L-homocysteine → 4,5-dihydroxy-2,3-pentanedione + L-Homocysteine | cytosol | 4.4.1.21 | k141_104_66 | -
DHPTDCs2: 4,5-dihydroxy-2,3-pentanedione cyclization (spontaneous) | 4,5-dihydroxy-2,3-pentanedione → (2R,4S)-2-methyl-2,4-dihydroxydihydrofuran-3-one | cytosol | - | none (spontaneous) | -
MTHTHFSs: (2R,4S)-2-methyl-2,3,3,4-tetrahydroxytetrahydrofuran synthesis (spontaneous) | H2O + (2R,4S)-2-methyl-2,4-dihydroxydihydrofuran-3-one → (2R,4S)-2-methyl-2,3,3,4-tetrahydroxytetrahydrofuran | cytosol | - | none (spontaneous) | -
CYSTS: Cystathionine beta synthase | L-Homocysteine + L-Serine → L-Cystathionine + H2O | cytosol | 4.2.1.22 | k141_104_69 | -
CYSTGL: Cystathionine g lyase | L-Cystathionine + H2O → 2-Oxobutanoate + L-Cysteine + Ammonium | cytosol | 4.4.1.1 | k141_104_139 or k141_104_50 or k141_104_68 | -
METB1: Metb1 (rev) | O Acetyl L homoserine + L-Cysteine ⇌ Acetate + L-Cystathionine + H+ | cytosol | 2.5.1.48 | k141_104_50 or k141_104_68 | -
HCYSS2 | Acetate + H+ + L-Homocysteine + Sulfite + Oxidized thioredoxin → O Acetyl L homoserine + Reduced thioredoxin + Thiosulfate | cytosol | - | k141_84_71 | -
AHSERL: O acetylhomoserine  thiol  lyase | O Acetyl L homoserine + Methanethiol → Acetate + H+ + L-Methionine | cytosol | 2.5.1.49 | k141_84_71 or (k141_104_139 and k141_104_69) | -
METGL: Methionine g lyase | H2O + L-Methionine → 2-Oxobutanoate + Methanethiol + Ammonium | cytosol | 4.4.1.11 | k141_104_50 or k141_104_68 or k141_84_71 | -
MS_1 | L-Homocysteine + 5 Methyltetrahydropteroyltri L glutamate C25H36N8O12 ⇌ Tetrahydropteroyltri L glutamate C24H34N8O12 + L-Methionine | cytosol | - | k141_102_49 | -
AHSERL2: O acetylhomoserine  thiol  lyase | O Acetyl L homoserine + Hydrogen sulfide → Acetate + H+ + L-Homocysteine | cytosol | 2.5.1.49 | k141_104_139 or k141_104_68 or k141_84_71 | -
HCYSMT: Homocysteine S-methyltransferase | S-Adenosyl-L-methionine + L-Homocysteine → S-Adenosyl-L-homocysteine + H+ + L-Methionine | cytosol | 2.1.1.10 | k141_44_218 | -
HCYSMT2: Homocysteine Methyltransferase | L-Homocysteine + S-Methyl-L-methionine → H+ + 2 L-Methionine | cytosol | 2.1.1.10 | - | -
METS: Methionine synthase | 5-Methyltetrahydrofolate + L-Homocysteine → H+ + L-Methionine + 5,6,7,8-Tetrahydrofolate | cytosol | 2.1.1.13 | k141_42_55 | -
MHPGLUT: 5 methyltetrahydropteroyltriglutamate homocysteine S methyltransferase | L-Homocysteine + 5 Methyltetrahydropteroyltri L glutamate C25H36N8O12 → Tetrahydropteroyltri L glutamate C24H34N8O12 + L-Methionine | cytosol | 2.1.1.14 | k141_42_55 | -
SHSL2: O succinylhomoserine lyase  H2S | Hydrogen sulfide + O-Succinyl-L-homoserine ⇌ L-Homocysteine + Succinate + H+ | cytosol | 2.5.1.-, 2.5.1.48 | k141_104_50 or k141_84_71 | -
SHSL2r: O-succinylhomoserine lyase (H2S) | Hydrogen sulfide + O-Succinyl-L-homoserine ⇌ H+ + L-Homocysteine + Succinate | cytosol | 2.5.1.-, 2.5.1.48 | k141_104_68 or k141_84_71 | -
METSOXR1: L-methionine-S-oxide reductase | L-Methionine Sulfoxide + Reduced thioredoxin → H2O + L-Methionine + Oxidized thioredoxin | cytosol | 1.8.4.13, 1.8.4.14 | - | -
METSOXR2: L-methionine-R-sulfoxide reductase | L-methionine-R-sulfoxide + Reduced thioredoxin → H2O + L-Methionine + Oxidized thioredoxin | cytosol | 1.8.4.14 | - | -
CYSTL: Cystathionine b-lyase | L-Cystathionine + H2O → L-Homocysteine + Ammonium + Pyruvate | cytosol | 4.4.1.8 | k141_104_50 or k141_104_68 or k141_84_20 | -
SHSL1: O-succinylhomoserine lyase (L-cysteine) | L-Cysteine + O-Succinyl-L-homoserine → L-Cystathionine + H+ + Succinate | cytosol | 2.5.1.48 | k141_104_139 or k141_104_50 or k141_104_68 or k141_84_71 | -
HSERTA: Homoserine O trans acetylase | Acetyl-CoA + L-Homoserine → O Acetyl L homoserine + Coenzyme A | cytosol | 2.3.1.31 | k141_56_61 or k141_84_71 | -
HSST: Homoserine O-succinyltransferase | L-Homoserine + Succinyl-CoA → Coenzyme A + O-Succinyl-L-homoserine | cytosol | 2.3.1.46 | k141_56_61 | -
SHSL4r: O succinylhomoserine lyase  elimination   reversible | H2O + O-Succinyl-L-homoserine → 2-Oxobutanoate + H+ + Ammonium + Succinate | cytosol | 2.5.1.48, 4.2.99.9 | k141_104_50 or k141_104_68 | -